Pathway: Cysteine and methionine metabolism - Staphylococcus aureus subsp. aureus ECT-R 2 (MSSA)
KEGG pathway suc00270
Organism: Staphylococcus aureus subsp. aureus ECT-R 2 (MSSA) (Prokaryotes > Bacteria > Bacilli > Staphylococcus)
Projected from a reference pathway through KEGG orthologs, so not all of it need apply to this organism.
Class: Metabolism > Amino acid metabolism

Cysteine and methionine are sulfur-containing amino acids. Cysteine is synthesized from serine through different pathways in different organism groups. In bacteria and plants, cysteine is converted from serine (via acetylserine) by transfer of hydrogen sulfide. In animals, methionine-derived homocysteine is used as sulfur source and its condensation product with serine (cystathionine) is converted to cysteine. Cysteine is metabolized to pyruvate in multiple routes. Methionine is an essential amino acid, which animals cannot synthesize. In bacteria and plants, methionine is synthesized from aspartate. S-Adenosylmethionine (SAM), synthesized from methionine and ATP, is a methyl group donor in many important transfer reactions including DNA methylation for regulation of gene expression. SAM may also be used to regenerate methionine in the methionine salvage pathway.

Methionine biosynthesis, aspartate => homoserine => methionine (module M00017, complete in this genome):
1) L-Aspartate => 4-Phospho-L-aspartate. ATP + L-Aspartate <=> ADP + 4-Phospho-L-aspartate (R00480, EC 2.7.2.4). Catalysed by aspartate kinase: ECTR2_1186, ECTR2_1250.
2) 4-Phospho-L-aspartate => L-Aspartate 4-semialdehyde. L-Aspartate 4-semialdehyde + Orthophosphate + NADP+ <=> 4-Phospho-L-aspartate + NADPH + H+ (R02291, EC 1.2.1.11). Catalysed by aspartate-semialdehyde dehydrogenase: asd (ECTR2_1251).
3) L-Aspartate 4-semialdehyde <=> L-Homoserine. L-Homoserine + NAD+ <=> L-Aspartate 4-semialdehyde + NADH + H+ (R01773, EC 1.1.1.3). Catalysed by homoserine dehydrogenase: ECTR2_1187. Alternatively: L-Homoserine + NADP+ <=> L-Aspartate 4-semialdehyde + NADPH + H+ (R01775, EC 1.1.1.3). Catalysed by homoserine dehydrogenase: ECTR2_1187.
4) L-Homoserine <=> O-Succinyl-L-homoserine. Succinyl-CoA + L-Homoserine <=> CoA + O-Succinyl-L-homoserine (R01777, EC 2.3.1.46). Catalysed by homoserine O-acetyltransferase/O-succinyltransferase: ECTR2_12.
5) O-Succinyl-L-homoserine => L-Cystathionine. O-Succinyl-L-homoserine + L-Cysteine <=> L-Cystathionine + Succinate (R03260, EC 2.5.1.48). Catalysed by cystathionine gamma-synthase: ECTR2_320.
6) From the product of step 3: L-Homoserine => O-Phospho-L-homoserine. ATP + L-Homoserine <=> ADP + O-Phospho-L-homoserine (R01771, EC 2.7.1.39). Catalysed by homoserine kinase: thrB (ECTR2_1189).
7) O-Phospho-L-homoserine => L-Cystathionine. Reaction R13363. No gene is listed for this step.
8) L-Cystathionine => L-Homocysteine. L-Cystathionine + H2O <=> L-Homocysteine + Ammonia + Pyruvate (R01286, EC 4.4.1.13). Catalysed by cysteine-S-conjugate beta-lyase: ECTR2_319.
9) L-Homocysteine => L-Methionine. 5-Methyltetrahydrofolate + L-Homocysteine <=> Tetrahydrofolate + L-Methionine (R00946, EC 2.1.1.13). Catalysed by methionine synthase / methylenetetrahydrofolate reductase (NADH): ECTR2_318. Alternatively: 5-Methyltetrahydropteroyltri-L-glutamate + L-Homocysteine <=> Tetrahydropteroyltri-L-glutamate + L-Methionine (R04405, EC 2.1.1.14). Catalysed by 5-methyltetrahydropteroyltriglutamate--homocysteine methyltransferase: metE (ECTR2_317).

Cysteine biosynthesis, serine => cysteine (module M00021, complete in this genome):
1) L-Serine <=> O-Acetyl-L-serine. L-Serine + Acetyl-CoA <=> O-Acetyl-L-serine + CoA (R00586, EC 2.3.1.30). Catalysed by serine O-acetyltransferase: cysE (ECTR2_482).
2) O-Acetyl-L-serine + Hydrogen sulfide => L-Cysteine. O-Acetyl-L-serine + Hydrogen sulfide <=> L-Cysteine + Acetate (R00897, EC 2.5.1.47). Catalysed by cysteine synthase: cysK (ECTR2_453).

Cysteine biosynthesis, methionine => cysteine (module M00609, partly present):
1) L-Methionine => S-Adenosyl-L-methionine. Orthophosphate + Diphosphate + S-Adenosyl-L-methionine <=> ATP + L-Methionine + H2O (R00177, EC 2.5.1.6). Catalysed by S-adenosylmethionine synthetase: metK (ECTR2_1625).
2) S-Adenosyl-L-methionine => S-Adenosyl-L-homocysteine. Reaction R10404. No gene is listed for this step.
3) S-Adenosyl-L-homocysteine => S-Ribosyl-L-homocysteine. S-Adenosyl-L-homocysteine + H2O <=> S-Ribosyl-L-homocysteine + Adenine (R00194, EC 3.2.2.9). Catalysed by adenosylhomocysteine nucleosidase: mtnN (ECTR2_1448).
4) S-Ribosyl-L-homocysteine => L-Homocysteine. S-Ribosyl-L-homocysteine <=> (S)-4,5-Dihydroxypentane-2,3-dione + L-Homocysteine (R01291, EC 4.4.1.21). Catalysed by S-ribosylhomocysteine lyase: ECTR2_1990.
5) L-Homocysteine => L-Cystathionine. O-Acetyl-L-serine + L-Homocysteine <=> L-Cystathionine + Acetate (R10305, EC 2.5.1.134). Catalysed by cystathionine beta-synthase (O-acetyl-L-serine): ECTR2_393.
6) L-Cystathionine <=> L-Cysteine. L-Cystathionine + H2O <=> L-Cysteine + Ammonia + 2-Oxobutanoate (R01001, EC 4.4.1.1). Catalysed by cystathionine gamma-lyase / homocysteine desulfhydrase: ECTR2_394.

Further reactions:
  5'-Methylthioadenosine => 5-Methylthio-D-ribose. 5'-Methylthioadenosine + H2O <=> Adenine + 5-Methylthio-D-ribose (R01401, EC 3.2.2.9). Catalysed by adenosylhomocysteine nucleosidase: mtnN.
  5'-Methylthioadenosine => S-Methyl-5-thio-D-ribose 1-phosphate. 5'-Methylthioadenosine + Orthophosphate <=> Adenine + S-Methyl-5-thio-D-ribose 1-phosphate (R01402, EC 2.4.2.28). Catalysed by purine-nucleoside/S-methyl-5'-thioadenosine phosphorylase / adenosine deaminase: ECTR2_1043.
  4-Methylthio-2-oxobutanoic acid <=> L-Methionine. L-Glutamine + 4-Methylthio-2-oxobutanoic acid <=> 2-Oxoglutaramate + L-Methionine (R12507, EC 2.6.1.117). Catalysed by L-glutamine---4-(methylsulfanyl)-2-oxobutanoate aminotransferase: ECTR2_2413.
  L-Homoserine => O-Acetyl-L-homoserine. Acetyl-CoA + L-Homoserine <=> CoA + O-Acetyl-L-homoserine (R01776, EC 2.3.1.31). Catalysed by homoserine O-acetyltransferase/O-succinyltransferase: ECTR2_12.
  O-Acetyl-L-homoserine => L-Homocysteine. O-Acetyl-L-homoserine + Thiosulfate + Thioredoxin + H+ <=> L-Homocysteine + Sulfite + Thioredoxin disulfide + Acetate (R02026). Catalysed by cystathionine gamma-synthase: ECTR2_320.
  O-Acetyl-L-homoserine => L-Cystathionine. O-Acetyl-L-homoserine + L-Cysteine <=> L-Cystathionine + Acetate (R03217, EC 2.5.1.48). Catalysed by cystathionine gamma-synthase: ECTR2_320.
  O-Succinyl-L-homoserine => 2-Oxobutanoate. O-Succinyl-L-homoserine + H2O <=> 2-Oxobutanoate + Succinate + Ammonia (R00999, EC 2.5.1.48). Catalysed by cystathionine gamma-synthase: ECTR2_320.
  2-Oxobutanoate <=> (S)-2-Aminobutanoate. (S)-2-Aminobutanoate + 2-Oxoglutarate <=> 2-Oxobutanoate + L-Glutamate (R10991, EC 2.6.1.42). Catalysed by branched-chain amino acid aminotransferase: ilvE (ECTR2_508).
  O-Succinyl-L-homoserine => L-Homocysteine. O-Succinyl-L-homoserine + Hydrogen sulfide <=> L-Homocysteine + Succinate (R01288, EC 2.5.1.48). Catalysed by cystathionine gamma-synthase: ECTR2_320.
  L-Cysteine <=> Pyruvate. L-Cysteine + H2O <=> Hydrogen sulfide + Pyruvate + Ammonia (R00782, EC 4.4.1.1, 4.4.1.13). Catalysed by cysteine-S-conjugate beta-lyase: ECTR2_319; cystathionine gamma-lyase / homocysteine desulfhydrase: ECTR2_394.
  Mercaptopyruvate => 3-Mercaptolactate. 3-Mercaptolactate + NAD+ <=> Mercaptopyruvate + NADH + H+ (R03104, EC 1.1.1.27). Catalysed by L-lactate dehydrogenase: ECTR2_201, ECTR2_2456.
  L-Cystine => Thiocysteine. L-Cystine + H2O <=> Pyruvate + Ammonia + Thiocysteine (R02408, EC 4.4.1.1, 4.4.1.13). Catalysed by cysteine-S-conjugate beta-lyase: ECTR2_319; cystathionine gamma-lyase / homocysteine desulfhydrase: ECTR2_394.
  L-Serine => Dehydroalanine. L-Serine <=> Dehydroalanine + H2O (R00590, EC 4.3.1.17). Catalysed by L-serine dehydratase: sdaAA (ECTR2_2382), sdaAB (ECTR2_2383).
  3-Phosphonooxypyruvate <=> 3-Phospho-D-glycerate. 3-Phospho-D-glycerate + NAD+ <=> 3-Phosphonooxypyruvate + NADH + H+ (R01513, EC 1.1.1.95). Catalysed by D-3-phosphoglycerate dehydrogenase / 2-oxoglutarate reductase: serA (ECTR2_1564).
  O-Phospho-L-serine => L-Cysteine. O-Phospho-L-serine + Hydrogen sulfide <=> L-Cysteine + Orthophosphate (R07274, EC 2.5.1.47). Catalysed by cysteine synthase: cysK.
  L-Methionine S-oxide => L-Methionine. L-Methionine + Thioredoxin disulfide + H2O <=> L-Methionine S-oxide + Thioredoxin (R02025, EC 1.8.4.14). Catalysed by L-methionine (R)-S-oxide reductase: ECTR2_1559.

Modules complete in this genome:
  Cysteine biosynthesis, serine => cysteine (M00021)
  Methionine biosynthesis, aspartate => homoserine => methionine (M00017)
